One subsystem of AGORA2 Streptococcus agalactiae GB00887, a genome-scale metabolic model of Streptococcus agalactiae GB00887, version 2.01: 14 reactions and 17 genes.

reaction | equation | compartment | EC | gene rule | PMID
NAD Kinase | ATP + NAD+ → ADP + H+ + NADP+ | cytosol | 2.7.1.23 | SAG0345_RS115280 | -
NAD kinase (dTTP) | dTTP + NAD+ → dTDP + H+ + NADP+ | cytosol | 2.7.1.23 | SAG0345_RS115280 | -
nicotinamide-nucleotide adenylyltransferase | ATP + H+ + NMN → NAD+ + Diphosphate | cytosol | 2.7.7.1, 2.7.7.18 | SAG0345_RS113985 | -
NMN phosphatase | ADP + H+ + NMN → ATP + N-Ribosylnicotinamide | cytosol | 3.1.3.2 | SAG0345_RS114835 | -
Purine-Nucleoside Phosphorylase | phosphate + N-Ribosylnicotinamide ⇌ H+ + Nicotinamide + alpha-D-Ribose 1-phosphate | cytosol | 2.4.2.-, 2.4.2.1 | (SAG0345_RS117735 or SAG0345_RS117725) or SAG0345_RS117735 or (deoD or WP_000173383.1) | -
nicotinamidase | H2O + Nicotinamide → Nicotinate + Ammonium | cytosol | 3.5.1.19 | SAG0345_RS114045 | -
NAPRTase | H+ + Nicotinate + 5-Phospho-alpha-D-ribose 1-diphosphate → Nicotinate D-ribonucleotide + Diphosphate | cytosol | 2.4.2.11 | SAG0345_RS119635 or WP_000276178.1 | -
Nicotinate-Nucleotide Adenylyltransferase | ATP + H+ + Nicotinate D-ribonucleotide → Deamino-NAD+ + Diphosphate | cytosol | 2.7.7.1, 2.7.7.18 | 1154936.3.1304_4.peg | -
NAD synthase (nh3) | ATP + Deamino-NAD+ + Ammonium → AMP + H+ + NAD+ + Diphosphate | cytosol | 6.3.1.5, 6.3.5.1 | 1154936.3.151.peg | -
NAD Synthase (Glutamine-Hydrolysing) | ATP + Deamino-NAD+ + L-glutamine + H2O → AMP + L-glutamate + H+ + NAD+ + Diphosphate | cytosol | 6.3.5.1 | WP_001042254.1 | -
Nicotinate-nucleotide dimethylbenzimidazole phosphoribosyltransferase | 5,6-Dimethylbenzimidazole + Nicotinate D-ribonucleotide → N1-(5-Phospho-alpha-D-ribosyl)-5,6-dimethylbenzimidazole + H+ + Nicotinate | cytosol | 2.4.2.21 | - | -
nucleotide phosphatase | H+ + Nicotinate + alpha-D-Ribose 1-phosphate ⇌ Nicotinate D-ribonucleoside + phosphate | cytosol | 2.4.2.1 | (SAG0345_RS117725 or SAG0345_RS117735) or (deoD or WP_000173383.1) | -
Nicotinate D-Ribonucleotide Phosphohydrolase | H2O + Nicotinate D-ribonucleotide → Nicotinate D-ribonucleoside + phosphate | cytosol | 3.1.3.-, 3.1.3.5 | SAG0345_RS120260 | -
NADH peroxidase | Hydrogen peroxide + H+ + NADH → 2 H2O + NAD+ | cytosol | - | (QOR44_RS01585 or SAG0345_RS114550 or SAG0345_RS119540) or (QOR44_RS01585 or SAG0345_RS119540 or SAG0345_RS114550) | -

Genes: SAG0345_RS115280, 1154936.3.151.peg, WP_001042254.1, SAG0345_RS119635, WP_000276178.1, SAG0345_RS113985, SAG0345_RS114835, SAG0345_RS114045, 1154936.3.1304_4.peg, SAG0345_RS117725, SAG0345_RS117735, deoD, WP_000173383.1, QOR44_RS01585, SAG0345_RS114550, SAG0345_RS119540, SAG0345_RS120260

Subsystem: NAD metabolism